# Metabolic pathways - Dechloromonas denitrificans (part 2 of 8)
KEGG pathway dden01100
Organism: Dechloromonas denitrificans (Prokaryotes > Bacteria > Betaproteobacteria > Dechloromonas)
The steps and any description are KEGG's general ones. This genome's genes are matched to them by orthology.

Citrate cycle (TCA cycle, Krebs cycle) (module M00009, complete in this genome):
4) 2-Oxoglutarate + Enzyme N6-(lipoyl)lysine => [Dihydrolipoyllysine-residue succinyltransferase] S-succinyldihydrolipoyllysine. 2-Oxoglutarate + Thiamin diphosphate <=> 3-Carboxy-1-hydroxypropyl-ThPP + CO2 (R00621, EC 1.2.4.2). Catalysed by 2-oxoglutarate dehydrogenase E1 component: KI615_07000. Then: 3-Carboxy-1-hydroxypropyl-ThPP + Enzyme N6-(lipoyl)lysine <=> [Dihydrolipoyllysine-residue succinyltransferase] S-succinyldihydrolipoyllysine + Thiamin diphosphate (R03316, EC 1.2.4.2). Catalysed by 2-oxoglutarate dehydrogenase E1 component: KI615_07000. Alternatively: 2-Oxoglutarate + Enzyme N6-(lipoyl)lysine <=> [Dihydrolipoyllysine-residue succinyltransferase] S-succinyldihydrolipoyllysine + CO2 (R01700, EC 1.2.4.2). Catalysed by 2-oxoglutarate dehydrogenase E1 component: KI615_07000.
5) [Dihydrolipoyllysine-residue succinyltransferase] S-succinyldihydrolipoyllysine => Succinyl-CoA + Enzyme N6-(dihydrolipoyl)lysine. Succinyl-CoA + Enzyme N6-(dihydrolipoyl)lysine <=> CoA + [Dihydrolipoyllysine-residue succinyltransferase] S-succinyldihydrolipoyllysine (R02570, EC 2.3.1.61). Catalysed by 2-oxoglutarate dehydrogenase E2 component (dihydrolipoamide succinyltransferase): odhB (KI615_07005).
6) Enzyme N6-(dihydrolipoyl)lysine <=> Enzyme N6-(lipoyl)lysine. Enzyme N6-(dihydrolipoyl)lysine + NAD+ <=> Enzyme N6-(lipoyl)lysine + NADH + H+ (R07618, EC 1.8.1.4). Catalysed by dihydrolipoyl dehydrogenase: lpdA (KI615_07010), lpdA (KI615_19675).
7) Succinyl-CoA <=> Succinate. ATP + Succinate + CoA <=> ADP + Orthophosphate + Succinyl-CoA (R00405, EC 6.2.1.5). Catalysed by succinyl-CoA synthetase alpha subunit: sucD (KI615_04580); succinyl-CoA synthetase beta subunit: sucC (KI615_04575). Alternatively: Succinyl-CoA + Acetate <=> Acetyl-CoA + Succinate (R10343, EC 2.8.3.18). Catalysed by succinyl-CoA:acetate CoA-transferase: KI615_19240.
8) Succinate <=> Fumarate. Quinone + Succinate <=> Hydroquinone + Fumarate (R02164, EC 1.3.5.1). Catalysed by succinate dehydrogenase flavoprotein subunit: sdhA (KI615_06980); succinate dehydrogenase iron-sulfur subunit: KI615_06985; succinate dehydrogenase cytochrome b subunit: sdhC (KI615_06970); succinate dehydrogenase membrane anchor subunit: sdhD (KI615_06975); succinate dehydrogenase subunit C: KI615_13180.
9) Fumarate <=> (S)-Malate. (S)-Malate <=> Fumarate + H2O (R01082, EC 4.2.1.2). Catalysed by fumarate hydratase, class I: KI615_09675; fumarate hydratase, class II: fumC (KI615_13910).
10) (S)-Malate <=> Oxaloacetate. (S)-Malate + NAD+ <=> Oxaloacetate + NADH + H+ (R00342, EC 1.1.1.37). Catalysed by malate dehydrogenase: KI615_06960.

De novo purine biosynthesis, PRPP + glutamine => IMP (module M00048, complete in this genome):
1) 5-Phospho-alpha-D-ribose 1-diphosphate + L-Glutamine <=> 5-Phosphoribosylamine. 5-Phosphoribosylamine + Diphosphate + L-Glutamate <=> L-Glutamine + 5-Phospho-alpha-D-ribose 1-diphosphate + H2O (R01072, EC 2.4.2.14). Catalysed by amidophosphoribosyltransferase: purF (KI615_17410).
2) 5-Phosphoribosylamine <=> 5'-Phosphoribosylglycinamide. ATP + 5-Phosphoribosylamine + Glycine <=> ADP + Orthophosphate + 5'-Phosphoribosylglycinamide (R04144, EC 6.3.4.13). Catalysed by phosphoribosylamine---glycine ligase: purD (KI615_19385).
3) 5'-Phosphoribosylglycinamide <=> 5'-Phosphoribosyl-N-formylglycinamide. 10-Formyltetrahydrofolate + 5'-Phosphoribosylglycinamide <=> Tetrahydrofolate + 5'-Phosphoribosyl-N-formylglycinamide (R04325, EC 2.1.2.2). Catalysed by phosphoribosylglycinamide formyltransferase 1: KI615_06875. Alternatively: Formate + ATP + 5'-Phosphoribosylglycinamide <=> ADP + Orthophosphate + 5'-Phosphoribosyl-N-formylglycinamide (R06974, EC 6.3.1.21). Catalysed by phosphoribosylglycinamide formyltransferase 2: purT (KI615_18765).
4) 5'-Phosphoribosyl-N-formylglycinamide <=> 2-(Formamido)-N1-(5'-phosphoribosyl)acetamidine. ATP + 5'-Phosphoribosyl-N-formylglycinamide + L-Glutamine + H2O <=> ADP + Orthophosphate + 2-(Formamido)-N1-(5'-phosphoribosyl)acetamidine + L-Glutamate (R04463, EC 6.3.5.3). Catalysed by phosphoribosylformylglycinamidine synthase: purL (KI615_10620).
5) 2-(Formamido)-N1-(5'-phosphoribosyl)acetamidine <=> Aminoimidazole ribotide. ATP + 2-(Formamido)-N1-(5'-phosphoribosyl)acetamidine <=> ADP + Orthophosphate + Aminoimidazole ribotide (R04208, EC 6.3.3.1). Catalysed by phosphoribosylformylglycinamidine cyclo-ligase: purM (KI615_06770).
6) Aminoimidazole ribotide <=> 5-Carboxyamino-1-(5-phospho-D-ribosyl)imidazole. ATP + Aminoimidazole ribotide + HCO3- <=> ADP + Orthophosphate + 5-Carboxyamino-1-(5-phospho-D-ribosyl)imidazole (R07404, EC 6.3.4.18). Catalysed by 5-(carboxyamino)imidazole ribonucleotide synthase: KI615_19710.
7) 5-Carboxyamino-1-(5-phospho-D-ribosyl)imidazole <=> 1-(5-Phospho-D-ribosyl)-5-amino-4-imidazolecarboxylate (R07405, EC 5.4.99.18). Catalysed by 5-(carboxyamino)imidazole ribonucleotide mutase: purE (KI615_19705).
8) 1-(5-Phospho-D-ribosyl)-5-amino-4-imidazolecarboxylate <=> 1-(5'-Phosphoribosyl)-5-amino-4-(N-succinocarboxamide)-imidazole. ATP + 1-(5-Phospho-D-ribosyl)-5-amino-4-imidazolecarboxylate + L-Aspartate <=> ADP + Orthophosphate + 1-(5'-Phosphoribosyl)-5-amino-4-(N-succinocarboxamide)-imidazole (R04591, EC 6.3.2.6). Catalysed by phosphoribosylaminoimidazole-succinocarboxamide synthase: KI615_19295.
9) 1-(5'-Phosphoribosyl)-5-amino-4-(N-succinocarboxamide)-imidazole <=> 1-(5'-Phosphoribosyl)-5-amino-4-imidazolecarboxamide. 1-(5'-Phosphoribosyl)-5-amino-4-(N-succinocarboxamide)-imidazole <=> Fumarate + 1-(5'-Phosphoribosyl)-5-amino-4-imidazolecarboxamide (R04559, EC 4.3.2.2). Catalysed by adenylosuccinate lyase: purB (KI615_06215).
10) 1-(5'-Phosphoribosyl)-5-amino-4-imidazolecarboxamide <=> 1-(5'-Phosphoribosyl)-5-formamido-4-imidazolecarboxamide. 10-Formyltetrahydrofolate + 1-(5'-Phosphoribosyl)-5-amino-4-imidazolecarboxamide <=> Tetrahydrofolate + 1-(5'-Phosphoribosyl)-5-formamido-4-imidazolecarboxamide (R04560, EC 2.1.2.3). Catalysed by phosphoribosylaminoimidazolecarboxamide formyltransferase / IMP cyclohydrolase: purH (KI615_19380).
11) 1-(5'-Phosphoribosyl)-5-formamido-4-imidazolecarboxamide <=> IMP. IMP + H2O <=> 1-(5'-Phosphoribosyl)-5-formamido-4-imidazolecarboxamide (R01127, EC 3.5.4.10). Catalysed by phosphoribosylaminoimidazolecarboxamide formyltransferase / IMP cyclohydrolase: purH.

Pentose phosphate pathway (Pentose phosphate cycle) (module M00004, complete in this genome):
1) beta-D-Glucose 6-phosphate <=> D-Glucono-1,5-lactone 6-phosphate. beta-D-Glucose 6-phosphate + NADP+ <=> D-Glucono-1,5-lactone 6-phosphate + NADPH + H+ (R02736, EC 1.1.1.363, 1.1.1.49). Catalysed by glucose-6-phosphate 1-dehydrogenase: KI615_08340. Alternatively: beta-D-Glucose 6-phosphate + NAD+ <=> D-Glucono-1,5-lactone 6-phosphate + NADH + H+ (R10907, EC 1.1.1.363). Catalysed by glucose-6-phosphate 1-dehydrogenase: KI615_08340.
2) D-Glucono-1,5-lactone 6-phosphate <=> 6-Phospho-D-gluconate. D-Glucono-1,5-lactone 6-phosphate + H2O <=> 6-Phospho-D-gluconate (R02035, EC 3.1.1.31). Catalysed by 6-phosphogluconolactonase: pgl (KI615_08335).
3) 6-Phospho-D-gluconate <=> D-Ribulose 5-phosphate. 6-Phospho-D-gluconate + NADP+ <=> D-Ribulose 5-phosphate + CO2 + NADPH + H+ (R01528, EC 1.1.1.44). Catalysed by 6-phosphogluconate dehydrogenase: gnd (KI615_08345). Alternatively: 6-Phospho-D-gluconate + NAD+ <=> D-Ribulose 5-phosphate + CO2 + NADH + H+ (R10221, EC 1.1.1.343). Catalysed by 6-phosphogluconate dehydrogenase: gnd.
4) D-Ribulose 5-phosphate <=> D-Xylulose 5-phosphate. Reaction R01529 (rpe), as in step 13 of module M00165.
5) From the product of step 3: D-Ribulose 5-phosphate <=> D-Ribose 5-phosphate. Reaction R01056 (rpiA), as in step 12 of module M00165.
6) D-Ribose 5-phosphate + D-Xylulose 5-phosphate <=> Sedoheptulose 7-phosphate + D-Glyceraldehyde 3-phosphate. Reaction R01641 (tkt), as in step 11 of module M00165.
7) Sedoheptulose 7-phosphate + D-Glyceraldehyde 3-phosphate <=> D-Erythrose 4-phosphate + D-Fructose 6-phosphate. Reaction R08575 (tal), as in step 9 of module M00165.
8) D-Erythrose 4-phosphate + D-Xylulose 5-phosphate <=> D-Fructose 6-phosphate + D-Glyceraldehyde 3-phosphate. Reaction R01067 (tkt), as in step 7 of module M00165.
9) D-Fructose 6-phosphate <=> alpha-D-Glucose 6-phosphate. alpha-D-Glucose 6-phosphate <=> D-Fructose 6-phosphate (R13199, EC 5.3.1.9). Catalysed by glucose-6-phosphate isomerase: pgi (KI615_18280).
10) alpha-D-Glucose 6-phosphate <=> beta-D-Glucose 6-phosphate (R02739, EC 5.1.3.15, 5.3.1.9). Catalysed by glucose-6-phosphate 1-epimerase: KI615_08935; glucose-6-phosphate isomerase: pgi.

Valine/isoleucine biosynthesis, pyruvate => valine / 2-oxobutanoate => isoleucine (module M00019, complete in this genome):
1) Pyruvate <=> (S)-2-Acetolactate. (S)-2-Acetolactate + CO2 <=> 2 Pyruvate (R00226, EC 2.2.1.6). Catalysed by acetolactate synthase I/II/III large subunit: KI615_05160, ilvB (KI615_09665), ilvB (KI615_15635); acetolactate synthase I/III small subunit: ilvN (KI615_09660), ilvN (KI615_15630).
2) (S)-2-Acetolactate <=> 3-Hydroxy-3-methyl-2-oxobutanoic acid (R05071, EC 1.1.1.86). Catalysed by ketol-acid reductoisomerase: ilvC (KI615_15625).
3) 3-Hydroxy-3-methyl-2-oxobutanoic acid => (R)-2,3-Dihydroxy-3-methylbutanoate. (R)-2,3-Dihydroxy-3-methylbutanoate + NADP+ <=> 3-Hydroxy-3-methyl-2-oxobutanoic acid + NADPH + H+ (R04440, EC 1.1.1.86). Catalysed by ketol-acid reductoisomerase: ilvC.
- Alternative to steps 2-3: (S)-2-Acetolactate => (R)-2,3-Dihydroxy-3-methylbutanoate. (R)-2,3-Dihydroxy-3-methylbutanoate + NADP+ <=> (S)-2-Acetolactate + NADPH + H+ (R04439, EC 1.1.1.86). Catalysed by ketol-acid reductoisomerase: ilvC.
4) (R)-2,3-Dihydroxy-3-methylbutanoate <=> 3-Methyl-2-oxobutanoic acid. (R)-2,3-Dihydroxy-3-methylbutanoate <=> 3-Methyl-2-oxobutanoic acid + H2O (R04441, EC 4.2.1.9). Catalysed by dihydroxy-acid dehydratase: ilvD (KI615_01755).
5) 3-Methyl-2-oxobutanoic acid <=> L-Valine. L-Valine + 2-Oxoglutarate <=> 3-Methyl-2-oxobutanoic acid + L-Glutamate (R01214, EC 2.6.1.42). Catalysed by branched-chain amino acid aminotransferase: KI615_06185, KI615_21140.
6) New starting compound: 2-Oxobutanoate <=> (S)-2-Aceto-2-hydroxybutanoate. Pyruvate + 2-Oxobutanoate <=> (S)-2-Aceto-2-hydroxybutanoate + CO2 (R08648, EC 2.2.1.6). Catalysed by acetolactate synthase I/II/III large subunit: KI615_05160, ilvB; acetolactate synthase I/III small subunit: ilvN.
7) (S)-2-Aceto-2-hydroxybutanoate <=> (R)-3-Hydroxy-3-methyl-2-oxopentanoate (R05069, EC 1.1.1.86). Catalysed by ketol-acid reductoisomerase: ilvC.
8) (R)-3-Hydroxy-3-methyl-2-oxopentanoate => (R)-2,3-Dihydroxy-3-methylpentanoate. (R)-2,3-Dihydroxy-3-methylpentanoate + NADP+ <=> (R)-3-Hydroxy-3-methyl-2-oxopentanoate + NADPH + H+ (R05068, EC 1.1.1.86). Catalysed by ketol-acid reductoisomerase: ilvC.
9) (R)-2,3-Dihydroxy-3-methylpentanoate <=> (S)-3-Methyl-2-oxopentanoic acid. (R)-2,3-Dihydroxy-3-methylpentanoate <=> (S)-3-Methyl-2-oxopentanoic acid + H2O (R05070, EC 4.2.1.9). Catalysed by dihydroxy-acid dehydratase: ilvD.
10) (S)-3-Methyl-2-oxopentanoic acid <=> L-Isoleucine. L-Isoleucine + 2-Oxoglutarate <=> (S)-3-Methyl-2-oxopentanoic acid + L-Glutamate (R02199, EC 2.6.1.42). Catalysed by branched-chain amino acid aminotransferase: KI615_06185, KI615_21140.

Heme biosynthesis, plants and bacteria, glutamate => heme (module M00121, complete in this genome):
1) L-Glutamate <=> L-Glutamyl-tRNA(Glu). tRNA(Glu) + L-Glutamate + ATP <=> L-Glutamyl-tRNA(Glu) + Diphosphate + AMP (R05578, EC 6.1.1.17). Catalysed by glutamyl-tRNA synthetase: gltX (KI615_07385).
2) L-Glutamyl-tRNA(Glu) <=> (S)-4-Amino-5-oxopentanoate. L-Glutamyl-tRNA(Glu) + NADPH + H+ <=> (S)-4-Amino-5-oxopentanoate + tRNA(Glu) + NADP+ (R04109, EC 1.2.1.70). Catalysed by glutamyl-tRNA reductase: hemA (KI615_19505).
3) (S)-4-Amino-5-oxopentanoate <=> 5-Aminolevulinate. 5-Aminolevulinate <=> (S)-4-Amino-5-oxopentanoate (R02272, EC 5.4.3.8). Catalysed by glutamate-1-semialdehyde 2,1-aminomutase: hemL (KI615_20370).
4) 5-Aminolevulinate <=> Porphobilinogen. 2 5-Aminolevulinate <=> Porphobilinogen + 2 H2O (R00036, EC 4.2.1.24). Catalysed by porphobilinogen synthase: hemB (KI615_18075).
5) Porphobilinogen <=> Hydroxymethylbilane. 4 Porphobilinogen + H2O <=> Hydroxymethylbilane + 4 Ammonia (R00084, EC 2.5.1.61). Catalysed by hydroxymethylbilane synthase: hemC (KI615_19415).
6) Hydroxymethylbilane <=> Uroporphyrinogen III. Hydroxymethylbilane <=> Uroporphyrinogen III + H2O (R03165, EC 4.2.1.75). Catalysed by uroporphyrinogen-III synthase: KI615_19410.
7) Uroporphyrinogen III <=> Coproporphyrinogen III. Uroporphyrinogen III <=> Coproporphyrinogen III + 4 CO2 (R03197, EC 4.1.1.37). Catalysed by uroporphyrinogen decarboxylase: hemE (KI615_00200).
8) Coproporphyrinogen III <=> Protoporphyrinogen IX. Coproporphyrinogen III + Oxygen <=> Protoporphyrinogen IX + 2 CO2 + 2 H2O (R03220, EC 1.3.3.3). Catalysed by coproporphyrinogen III oxidase: hemF (KI615_19390). Alternatively: Coproporphyrinogen III + 2 S-Adenosyl-L-methionine <=> Protoporphyrinogen IX + 2 CO2 + 2 L-Methionine + 2 5'-Deoxyadenosine (R06895, EC 1.3.98.3). Catalysed by oxygen-independent coproporphyrinogen III oxidase: hemN (KI615_16240).
9) Protoporphyrinogen IX <=> Protoporphyrin. Protoporphyrinogen IX + 3 Acceptor <=> Protoporphyrin + 3 Reduced acceptor (R12605, EC 1.3.99.-). Catalysed by protoporphyrinogen IX oxidase: KI615_01655.
10) Protoporphyrin <=> Heme. Protoporphyrin + Fe2+ <=> Heme + 2 H+ (R00310, EC 4.98.1.1). Catalysed by protoporphyrin/coproporphyrin ferrochelatase: hemH (KI615_17285).

Histidine biosynthesis, PRPP => histidine (module M00026, complete in this genome):
1) 5-Phospho-alpha-D-ribose 1-diphosphate <=> 1-(5-Phospho-D-ribosyl)-ATP. 1-(5-Phospho-D-ribosyl)-ATP + Diphosphate <=> ATP + 5-Phospho-alpha-D-ribose 1-diphosphate (R01071, EC 2.4.2.17). Catalysed by ATP phosphoribosyltransferase: KI615_04460; ATP phosphoribosyltransferase regulatory subunit: KI615_14010.
2) 1-(5-Phospho-D-ribosyl)-ATP <=> Phosphoribosyl-AMP. 1-(5-Phospho-D-ribosyl)-ATP + H2O <=> Phosphoribosyl-AMP + Diphosphate (R04035, EC 3.6.1.31). Catalysed by phosphoribosyl-ATP pyrophosphohydrolase: KI615_04515.
3) Phosphoribosyl-AMP <=> 5-(5-Phospho-D-ribosylaminoformimino)-1-(5-phosphoribosyl)-imidazole-4-carboxamide. Phosphoribosyl-AMP + H2O <=> 5-(5-Phospho-D-ribosylaminoformimino)-1-(5-phosphoribosyl)-imidazole-4-carboxamide (R04037, EC 3.5.4.19). Catalysed by phosphoribosyl-AMP cyclohydrolase: hisI (KI615_04510).
4) 5-(5-Phospho-D-ribosylaminoformimino)-1-(5-phosphoribosyl)-imidazole-4-carboxamide <=> N-(5'-Phospho-D-1'-ribulosylformimino)-5-amino-1-(5''-phospho-D-ribosyl)-4-imidazolecarboxamide (R04640, EC 5.3.1.16). Catalysed by phosphoribosylformimino-5-aminoimidazole carboxamide ribotide isomerase: hisA (KI615_04500).
5) N-(5'-Phospho-D-1'-ribulosylformimino)-5-amino-1-(5''-phospho-D-ribosyl)-4-imidazolecarboxamide <=> D-erythro-1-(Imidazol-4-yl)glycerol 3-phosphate. N-(5'-Phospho-D-1'-ribulosylformimino)-5-amino-1-(5''-phospho-D-ribosyl)-4-imidazolecarboxamide + L-Glutamine <=> D-erythro-1-(Imidazol-4-yl)glycerol 3-phosphate + 1-(5'-Phosphoribosyl)-5-amino-4-imidazolecarboxamide + L-Glutamate (R04558, EC 4.3.2.10). Catalysed by imidazole glycerol-phosphate synthase subunit HisF: hisF (KI615_04505), KI615_14860; imidazole glycerol-phosphate synthase subunit HisH: hisH (KI615_04495), hisH (KI615_14855).
6) D-erythro-1-(Imidazol-4-yl)glycerol 3-phosphate <=> 3-(Imidazol-4-yl)-2-oxopropyl phosphate. D-erythro-1-(Imidazol-4-yl)glycerol 3-phosphate <=> 3-(Imidazol-4-yl)-2-oxopropyl phosphate + H2O (R03457, EC 4.2.1.19). Catalysed by imidazoleglycerol-phosphate dehydratase: hisB (KI615_04490).
7) 3-(Imidazol-4-yl)-2-oxopropyl phosphate <=> L-Histidinol phosphate. L-Histidinol phosphate + 2-Oxoglutarate <=> 3-(Imidazol-4-yl)-2-oxopropyl phosphate + L-Glutamate (R03243, EC 2.6.1.9). Catalysed by histidinol-phosphate aminotransferase: KI615_04485, KI615_14955.
8) L-Histidinol phosphate <=> L-Histidinol. L-Histidinol phosphate + H2O <=> L-Histidinol + Orthophosphate (R03013, EC 3.1.3.15). Catalysed by histidinol-phosphatase: KI615_06730.
9) L-Histidinol <=> L-Histidinal. L-Histidinol + NAD+ <=> L-Histidinal + NADH + H+ (R03012, EC 1.1.1.23). Catalysed by histidinol dehydrogenase: hisD (KI615_04465).
10) L-Histidinal <=> L-Histidine. L-Histidinal + H2O + NAD+ <=> L-Histidine + NADH + H+ (R01163, EC 1.1.1.23). Catalysed by histidinol dehydrogenase: hisD.

Glycolysis (Embden-Meyerhof pathway), glucose => pyruvate (module M00001, complete in this genome):
1) alpha-D-Glucose <=> alpha-D-Glucose 6-phosphate. ATP + alpha-D-Glucose <=> ADP + alpha-D-Glucose 6-phosphate (R01786, EC 2.7.1.2). Catalysed by glucokinase: glk (KI615_18240).
2) alpha-D-Glucose 6-phosphate <=> D-Fructose 6-phosphate. Reaction R13199 (pgi), as in step 9 of module M00004.
3) D-Fructose 6-phosphate <=> D-Fructose 1,6-bisphosphate. ATP + D-Fructose 6-phosphate <=> ADP + D-Fructose 1,6-bisphosphate (R00756, EC 2.7.1.11). Catalysed by ATP-dependent phosphofructokinase / diphosphate-dependent phosphofructokinase: KI615_06535.
4) D-Fructose 1,6-bisphosphate <=> Glycerone phosphate + D-Glyceraldehyde 3-phosphate. Reaction R01068 (fba), as in step 5 of module M00165.
5) Glycerone phosphate <=> D-Glyceraldehyde 3-phosphate. Reaction R01015 (tpiA), as in step 4 of module M00165.
6) D-Glyceraldehyde 3-phosphate <=> 3-Phospho-D-glyceroyl phosphate. Reaction R01061 (gap), as in step 3 of module M00165.
7) 3-Phospho-D-glyceroyl phosphate <=> 3-Phospho-D-glycerate. Reaction R01512 (KI615_19180), as in step 2 of module M00165.
8) 3-Phospho-D-glycerate <=> 2-Phospho-D-glycerate. 2-Phospho-D-glycerate <=> 3-Phospho-D-glycerate (R01518, EC 5.4.2.11, 5.4.2.12). Catalysed by 2,3-bisphosphoglycerate-independent phosphoglycerate mutase: gpmI (KI615_01440); 2,3-bisphosphoglycerate-dependent phosphoglycerate mutase: KI615_18190.
9) 2-Phospho-D-glycerate <=> Phosphoenolpyruvate. 2-Phospho-D-glycerate <=> Phosphoenolpyruvate + H2O (R00658, EC 4.2.1.11). Catalysed by enolase 1/2/3: eno (KI615_12330).
10) Phosphoenolpyruvate <=> Pyruvate. ATP + Pyruvate <=> ADP + Phosphoenolpyruvate (R00200, EC 2.7.1.40). Catalysed by pyruvate kinase: pyk (KI615_19185).

Lysine biosynthesis, succinyl-DAP pathway, aspartate => lysine (module M00016, complete in this genome):
1) L-Aspartate <=> 4-Phospho-L-aspartate. ATP + L-Aspartate <=> ADP + 4-Phospho-L-aspartate (R00480, EC 2.7.2.4). Catalysed by aspartate kinase: KI615_09215.
2) 4-Phospho-L-aspartate <=> L-Aspartate 4-semialdehyde. L-Aspartate 4-semialdehyde + Orthophosphate + NADP+ <=> 4-Phospho-L-aspartate + NADPH + H+ (R02291, EC 1.2.1.11). Catalysed by aspartate-semialdehyde dehydrogenase: asd (KI615_17465).
3) L-Aspartate 4-semialdehyde <=> (2S,4S)-4-Hydroxy-2,3,4,5-tetrahydrodipicolinate. L-Aspartate 4-semialdehyde + Pyruvate <=> (2S,4S)-4-Hydroxy-2,3,4,5-tetrahydrodipicolinate + H2O (R10147, EC 4.3.3.7). Catalysed by 4-hydroxy-tetrahydrodipicolinate synthase: dapA (KI615_17695).
4) (2S,4S)-4-Hydroxy-2,3,4,5-tetrahydrodipicolinate <=> 2,3,4,5-Tetrahydrodipicolinate. 2,3,4,5-Tetrahydrodipicolinate + NAD+ + H2O <=> (2S,4S)-4-Hydroxy-2,3,4,5-tetrahydrodipicolinate + NADH + H+ (R04198, EC 1.17.1.8). Catalysed by 4-hydroxy-tetrahydrodipicolinate reductase: dapB (KI615_17250). Alternatively: 2,3,4,5-Tetrahydrodipicolinate + NADP+ + H2O <=> (2S,4S)-4-Hydroxy-2,3,4,5-tetrahydrodipicolinate + NADPH + H+ (R04199, EC 1.17.1.8). Catalysed by 4-hydroxy-tetrahydrodipicolinate reductase: dapB.
5) 2,3,4,5-Tetrahydrodipicolinate <=> N-Succinyl-2-L-amino-6-oxoheptanedioate. Succinyl-CoA + 2,3,4,5-Tetrahydrodipicolinate + H2O <=> CoA + N-Succinyl-2-L-amino-6-oxoheptanedioate (R04365, EC 2.3.1.117). Catalysed by 2,3,4,5-tetrahydropyridine-2,6-dicarboxylate N-succinyltransferase: dapD (KI615_14520).
6) N-Succinyl-2-L-amino-6-oxoheptanedioate <=> N-Succinyl-LL-2,6-diaminoheptanedioate. N-Succinyl-LL-2,6-diaminoheptanedioate + 2-Oxoglutarate <=> N-Succinyl-2-L-amino-6-oxoheptanedioate + L-Glutamate (R04475, EC 2.6.1.17). Catalysed by acetylornithine/N-succinyldiaminopimelate aminotransferase: KI615_05280, KI615_15420; N-succinyldiaminopimelate aminotransferase: dapC (KI615_14515).
7) N-Succinyl-LL-2,6-diaminoheptanedioate <=> LL-2,6-Diaminoheptanedioate. N-Succinyl-LL-2,6-diaminoheptanedioate + H2O <=> Succinate + LL-2,6-Diaminoheptanedioate (R02734, EC 3.5.1.18). Catalysed by succinyl-diaminopimelate desuccinylase: dapE (KI615_14530).
8) LL-2,6-Diaminoheptanedioate <=> meso-2,6-Diaminoheptanedioate (R02735, EC 5.1.1.7). Catalysed by diaminopimelate epimerase: dapF (KI615_01155).
9) meso-2,6-Diaminoheptanedioate <=> L-Lysine. meso-2,6-Diaminoheptanedioate <=> L-Lysine + CO2 (R00451, EC 4.1.1.20). Catalysed by diaminopimelate decarboxylase: lysA (KI615_01230), KI615_12700.

Cobalamin biosynthesis, cobyrinate a,c-diamide => cobalamin (module M00122, complete in this genome):
1) Cob(II)yrinate a,c diamide <=> Adenosyl cobyrinate a,c diamide. 2 ATP + 2 Cob(II)yrinate a,c diamide + [Reduced NADPH---hemoprotein reductase] <=> 2 Triphosphate + 2 Adenosyl cobyrinate a,c diamide + [Oxidized NADPH---hemoprotein reductase] (R12184, EC 2.5.1.17). Catalysed by cob(I)alamin adenosyltransferase: KI615_06075; cob(I)alamin adenosyltransferase: cobO (KI615_20935).
2) Adenosyl cobyrinate a,c diamide <=> Adenosyl cobyrinate hexaamide. Adenosyl cobyrinate a,c diamide + 4 L-Glutamine + 4 ATP + 4 H2O <=> Adenosyl cobyrinate hexaamide + 4 L-Glutamate + 4 Orthophosphate + 4 ADP (R05225, EC 6.3.5.10). Catalysed by adenosylcobyric acid synthase: KI615_00680.
3) Adenosyl cobyrinate hexaamide <=> Adenosyl cobinamide. ATP + Adenosyl cobyrinate hexaamide + (R)-1-Aminopropan-2-ol <=> ADP + Orthophosphate + Adenosyl cobinamide (R07302, EC 6.3.1.10). Catalysed by cobalamin biosynthesis protein CobC: KI615_00660; adenosylcobinamide-phosphate synthase: KI615_00665, KI615_15370.
4) Adenosyl cobinamide <=> Adenosyl cobinamide phosphate. Adenosyl cobinamide + ATP <=> Adenosyl cobinamide phosphate + ADP (R05221, EC 2.7.1.156). Catalysed by adenosylcobinamide kinase / adenosylcobinamide-phosphate guanylyltransferase: cobU (KI615_00690). Alternatively: Adenosyl cobinamide + GTP <=> Adenosyl cobinamide phosphate + GDP (R06558, EC 2.7.1.156). Catalysed by adenosylcobinamide kinase / adenosylcobinamide-phosphate guanylyltransferase: cobU.
- Alternative to steps 3-4: Adenosyl cobyrinate hexaamide <=> Adenosyl cobinamide phosphate. Adenosyl cobyrinate hexaamide + D-1-Aminopropan-2-ol O-phosphate + ATP <=> Adenosyl cobinamide phosphate + ADP + Orthophosphate (R06529, EC 6.3.1.10). Catalysed by cobalamin biosynthesis protein CobC: KI615_00660; adenosylcobinamide-phosphate synthase: KI615_00665, KI615_15370.
5) Adenosyl cobinamide phosphate <=> Adenosine-GDP-cobinamide. Adenosyl cobinamide phosphate + GTP <=> Adenosine-GDP-cobinamide + Diphosphate (R05222, EC 2.7.7.62). Catalysed by adenosylcobinamide kinase / adenosylcobinamide-phosphate guanylyltransferase: cobU.
6) New starting compound: Dimethylbenzimidazole <=> N1-(5-Phospho-alpha-D-ribosyl)-5,6-dimethylbenzimidazole. Nicotinate D-ribonucleotide + Dimethylbenzimidazole <=> Nicotinate + N1-(5-Phospho-alpha-D-ribosyl)-5,6-dimethylbenzimidazole + H+ (R04148, EC 2.4.2.21). Catalysed by nicotinate-nucleotide--dimethylbenzimidazole phosphoribosyltransferase: cobT (KI615_00695).
7) N1-(5-Phospho-alpha-D-ribosyl)-5,6-dimethylbenzimidazole <=> alpha-Ribazole. N1-(5-Phospho-alpha-D-ribosyl)-5,6-dimethylbenzimidazole + H2O <=> alpha-Ribazole + Orthophosphate (R04594, EC 3.1.3.73). Catalysed by alpha-ribazole phosphatase: KI615_00710.
8) Adenosine-GDP-cobinamide + alpha-Ribazole <=> Cobamide coenzyme. Cobamide coenzyme + GMP <=> Adenosine-GDP-cobinamide + alpha-Ribazole (R05223, EC 2.7.8.26). Catalysed by adenosylcobinamide-GDP ribazoletransferase: KI615_00700.

Pimeloyl-ACP biosynthesis, BioC-BioH pathway, malonyl-ACP => pimeloyl-ACP (module M00572, complete in this genome):
1) Malonyl-[acyl-carrier protein] <=> Malonyl-[acp] methyl ester. S-Adenosyl-L-methionine + Malonyl-[acyl-carrier protein] <=> S-Adenosyl-L-homocysteine + Malonyl-[acp] methyl ester (R09543, EC 2.1.1.197). Catalysed by malonyl-CoA O-methyltransferase: bioC (KI615_13740), KI615_18105.
2) Malonyl-[acp] methyl ester <=> 3-Ketoglutaryl-[acp] methyl ester. Malonyl-[acp] methyl ester + Malonyl-[acyl-carrier protein] <=> 3-Ketoglutaryl-[acp] methyl ester + CO2 + Acyl-carrier protein (R10115, EC 2.3.1.179, 2.3.1.41). Catalysed by 3-oxoacyl-[acyl-carrier-protein] synthase I: KI615_21605; 3-oxoacyl-[acyl-carrier-protein] synthase II: fabF, KI615_21545.
3) 3-Ketoglutaryl-[acp] methyl ester <=> 3-Hydroxyglutaryl-[acp] methyl ester. 3-Ketoglutaryl-[acp] methyl ester + NADPH + H+ <=> 3-Hydroxyglutaryl-[acp] methyl ester + NADP+ (R10116, EC 1.1.1.100). Catalysed by 3-oxoacyl-[acyl-carrier protein] reductase: fabG, KI615_15095.
4) 3-Hydroxyglutaryl-[acp] methyl ester <=> Enoylglutaryl-[acp] methyl ester. 3-Hydroxyglutaryl-[acp] methyl ester <=> Enoylglutaryl-[acp] methyl ester + H2O (R10117, EC 4.2.1.59). Catalysed by 3-hydroxyacyl-[acyl-carrier-protein] dehydratase: fabZ.
5) Enoylglutaryl-[acp] methyl ester <=> Glutaryl-[acp] methyl ester. Enoylglutaryl-[acp] methyl ester + NADPH + H+ <=> Glutaryl-[acp] methyl ester + NADP+ (R10118, EC 1.3.1.10). Catalysed by enoyl-[acyl-carrier protein] reductase I: fabI.
6) Glutaryl-[acp] methyl ester <=> 3-Ketopimeloyl-[acp] methyl ester. Glutaryl-[acp] methyl ester + Malonyl-[acyl-carrier protein] <=> 3-Ketopimeloyl-[acp] methyl ester + CO2 + Acyl-carrier protein (R10119, EC 2.3.1.179, 2.3.1.41). Catalysed by 3-oxoacyl-[acyl-carrier-protein] synthase I: KI615_21605; 3-oxoacyl-[acyl-carrier-protein] synthase II: fabF, KI615_21545.
7) 3-Ketopimeloyl-[acp] methyl ester <=> 3-Hydroxypimeloyl-[acp] methyl ester. 3-Ketopimeloyl-[acp] methyl ester + NADPH + H+ <=> 3-Hydroxypimeloyl-[acp] methyl ester + NADP+ (R10120, EC 1.1.1.100). Catalysed by 3-oxoacyl-[acyl-carrier protein] reductase: fabG, KI615_15095.
8) 3-Hydroxypimeloyl-[acp] methyl ester <=> Enoylpimeloyl-[acp] methyl ester. 3-Hydroxypimeloyl-[acp] methyl ester <=> Enoylpimeloyl-[acp] methyl ester + H2O (R10121, EC 4.2.1.59). Catalysed by 3-hydroxyacyl-[acyl-carrier-protein] dehydratase: fabZ.
9) Enoylpimeloyl-[acp] methyl ester <=> Pimeloyl-[acyl-carrier protein] methyl ester. Enoylpimeloyl-[acp] methyl ester + NADPH + H+ <=> Pimeloyl-[acyl-carrier protein] methyl ester + NADP+ (R10122, EC 1.3.1.10). Catalysed by enoyl-[acyl-carrier protein] reductase I: fabI.
10) Pimeloyl-[acyl-carrier protein] methyl ester <=> Pimeloyl-[acyl-carrier protein]. Pimeloyl-[acyl-carrier protein] methyl ester + H2O <=> Pimeloyl-[acyl-carrier protein] + Methanol (R09725, EC 3.1.1.85). Catalysed by pimeloyl-[acyl-carrier protein] methyl ester esterase: KI615_13735.

Gluconeogenesis, oxaloacetate => fructose-6P (module M00003, complete in this genome):
1) Oxaloacetate <=> Phosphoenolpyruvate. GTP + Oxaloacetate <=> GDP + Phosphoenolpyruvate + CO2 (R00431, EC 4.1.1.32). Catalysed by phosphoenolpyruvate carboxykinase (GTP): KI615_05725. Alternatively: ITP + Oxaloacetate <=> IDP + Phosphoenolpyruvate + CO2 (R00726, EC 4.1.1.32). Catalysed by phosphoenolpyruvate carboxykinase (GTP): KI615_05725.
2) Phosphoenolpyruvate <=> 2-Phospho-D-glycerate. Reaction R00658 (eno), as in step 9 of module M00001.
3) 2-Phospho-D-glycerate <=> 3-Phospho-D-glycerate. Reaction R01518 (gpmI, KI615_18190), as in step 8 of module M00001.
4) 3-Phospho-D-glycerate <=> 3-Phospho-D-glyceroyl phosphate. Reaction R01512 (KI615_19180), as in step 2 of module M00165.
5) 3-Phospho-D-glyceroyl phosphate <=> D-Glyceraldehyde 3-phosphate. Reaction R01061 (gap), as in step 3 of module M00165.
6) D-Glyceraldehyde 3-phosphate <=> Glycerone phosphate. Reaction R01015 (tpiA), as in step 4 of module M00165.
7) Glycerone phosphate + D-Glyceraldehyde 3-phosphate <=> D-Fructose 1,6-bisphosphate. Reaction R01068 (fba), as in step 5 of module M00165.
8) D-Fructose 1,6-bisphosphate <=> D-Fructose 6-phosphate. Reaction R00762 (KI615_19225, KI615_19150), as in step 6 of module M00165.

Ubiquinone biosynthesis, prokaryotes, chorismate (+ polyprenyl-PP) => ubiquinol (module M00117, complete in this genome):
1) Chorismate <=> 4-Hydroxybenzoate. 4-Hydroxybenzoate + Pyruvate <=> Chorismate (R01302, EC 4.1.3.40). Catalysed by chorismate lyase: KI615_06490; chorismate lyase / 3-hydroxybenzoate synthase: KI615_21660.
2) 4-Hydroxybenzoate + all-trans-Polyprenyl diphosphate <=> 4-Hydroxy-3-polyprenylbenzoate. all-trans-Polyprenyl diphosphate + 4-Hydroxybenzoate <=> 4-Hydroxy-3-polyprenylbenzoate + Diphosphate (R05000, EC 2.5.1.39). Catalysed by 4-hydroxybenzoate polyprenyltransferase: ubiA (KI615_19765).
3) 4-Hydroxy-3-polyprenylbenzoate <=> 2-Polyprenylphenol. 2-Polyprenylphenol + CO2 <=> 4-Hydroxy-3-polyprenylbenzoate (R04985, EC 4.1.1.98). Catalysed by 4-hydroxy-3-polyprenylbenzoate decarboxylase: ubiD (KI615_19760); flavin prenyltransferase: KI615_00385.
4) 2-Polyprenylphenol <=> 2-Polyprenyl-6-hydroxyphenol. 2-Polyprenylphenol + NADPH + H+ + Oxygen <=> 2-Polyprenyl-6-hydroxyphenol + NADP+ + H2O (R08768, EC 1.14.13.240). Catalysed by 2-polyprenylphenol 6-hydroxylase: KI615_03695.
5) 2-Polyprenyl-6-hydroxyphenol <=> 2-Polyprenyl-6-methoxyphenol. 2-Polyprenyl-6-hydroxyphenol + S-Adenosyl-L-methionine <=> 2-Polyprenyl-6-methoxyphenol + S-Adenosyl-L-homocysteine (R08769, EC 2.1.1.222). Catalysed by 2-polyprenyl-6-hydroxyphenyl methylase / 3-demethylubiquinone-9 3-methyltransferase: ubiG (KI615_14985).
6) 2-Polyprenyl-6-methoxyphenol <=> 2-Methoxy-6-all-trans-polyprenyl-1,4-benzoquinol. 2-Polyprenyl-6-methoxyphenol + Oxygen <=> 2-Methoxy-6-all-trans-polyprenyl-1,4-benzoquinol + H2O (R12658, EC 1.14.13.-). Catalysed by 2-octaprenyl-6-methoxyphenol hydroxylase: KI615_19360.
7) 2-Methoxy-6-all-trans-polyprenyl-1,4-benzoquinol <=> 5-Methoxy-2-methyl-3-(all-trans-polyprenyl)benzene-1,4-diol. S-Adenosyl-L-methionine + 2-Methoxy-6-all-trans-polyprenyl-1,4-benzoquinol <=> S-Adenosyl-L-homocysteine + 5-Methoxy-2-methyl-3-(all-trans-polyprenyl)benzene-1,4-diol (R09737, EC 2.1.1.201). Catalysed by demethylmenaquinone methyltransferase / 2-methoxy-6-polyprenyl-1,4-benzoquinol methylase: ubiE (KI615_21325).
